Nitrogen cycle - Hydrocurvibacter sulfurireducens
KEGG pathway hsj01310
Organism: Hydrocurvibacter sulfurireducens (Prokaryotes > Bacteria > Campylobacterota > Hydrocurvibacte)
The steps and any description are KEGG's general ones. This genome's genes are matched to them by orthology.
Only part of this genome's gene assignments is listed here.
Class: Pathway map

[Denitrification, nitrate => nitrogen (module M00529, complete in this genome)]
1. Nitrate => Nitrite. Nitrite + Acceptor + H2O <=> Nitrate + Reduced acceptor (R00798, EC 1.7.99.-). Catalysed by nitrate reductase (cytochrome): napA (WCY03_00540).
* Alternative to step 1: Nitrate => Nitrite. 2 Ferrocytochrome + Nitrate <=> 2 Ferricytochrome + Nitrite + H2O (R03071, EC 1.9.6.1). Catalysed by nitrate reductase (cytochrome): napA.
2. Nitrite => Nitric oxide. Reaction R00783 or R00785.
3. Nitric oxide => Nitrous oxide. Reaction R00294.
4. Nitrous oxide => Nitrogen. Nitrogen + 2 Ferricytochrome c + H2O <=> Nitrous oxide + 2 Ferrocytochrome c + 2 H+ (R02804, EC 1.7.2.4). Catalysed by nitrous-oxide reductase: nosZ (WCY03_09030).

[Further reactions]
* Nitrogen => Ammonia. 16 ATP + Nitrogen + 8 Reduced ferredoxin + 8 H+ + 16 H2O <=> 16 Orthophosphate + 16 ADP + 8 Oxidized ferredoxin + 2 Ammonia + Hydrogen (R05185, EC 1.18.6.1). Catalysed by nitrogenase molybdenum-iron protein alpha chain: nifD (WCY03_07880); nitrogenase iron protein NifH: nifH (WCY03_07890).

[Modules complete in this genome]
* Denitrification, nitrate => nitrogen (M00529)
